Alternate Carbon, Ascorbate and Aldarate Metabolism in Pseudomonas putida KT2440
Subsystem of m9-EX_glcn_e:7.44Context_Model (extrevaro/e-merlin), a genome-scale metabolic model of Pseudomonas putida KT2440. It holds 5 reactions and 5 genes.
The model file names no subsystems; reactions are grouped by the subsystem or pathway that their identifiers have in BiGG, VMH, KEGG or MetaCyc, so a group may be only a fragment of its pathway.

1. 2 5 diketo D gluconate reductase
   2,5-diketo-D-gluconate + H+ + NADPH → 2-Dehydro-D-gluconate + NADP+  (cytosol)
   Genes: PP_2368

2. Galacturonate dehydrogenase
   D-Galacturonate + H2O + NAD+ ⇌ D-Galactarate + 2 H+ + NADH  (cytosol)
   Genes: PP_1171

3. Glucoronate dehydrogenase
   D-Glucuronate + H2O + NAD+ ⇌ D-Glucarate + 2 H+ + NADH  (cytosol)
   Genes: PP_1171

4. 5 dehydro 4 deoxyglucarate dehydratase   decarboxylating
   5-Dehydro-4-deoxy-D-glucarate + H+ → 2 5 Dioxopentanoate C5H5O4 + CO2 + H2O  (cytosol)
   Genes: PP_3599

5. Ketoglutarate semialdehyde dehydrogenase
   2 5 Dioxopentanoate C5H5O4 + H2O + NADP+ ⇌ 2-Oxoglutarate + 2 H+ + NADPH  (cytosol)
   Genes: PP_1256 or PP_3602